Carbon fixation in photosynthetic organisms - Geobacillus thermoleovorans CCB_US3_UF5
KEGG pathway gte00710
Organism: Geobacillus thermoleovorans CCB_US3_UF5 (Prokaryotes > Bacteria > Bacilli > Geobacillus)
Genes are placed on KEGG's reference pathway by orthology. The organism may not use every step.
Only part of this genome's gene assignments is listed here.
Class: Metabolism > Energy metabolism

## Reductive pentose phosphate cycle (Calvin cycle) (module M00165, partly present)
1. CO2 + D-Ribulose 1,5-bisphosphate => 3-Phospho-D-glycerate. Reaction R00024.
2. 3-Phospho-D-glycerate => 3-Phospho-D-glyceroyl phosphate. ATP + 3-Phospho-D-glycerate <=> ADP + 3-Phospho-D-glyceroyl phosphate (R01512, EC 2.7.2.3). Catalysed by phosphoglycerate kinase: GTCCBUS3UF5_34230.
3. 3-Phospho-D-glyceroyl phosphate => D-Glyceraldehyde 3-phosphate. D-Glyceraldehyde 3-phosphate + Orthophosphate + NAD+ <=> 3-Phospho-D-glyceroyl phosphate + NADH + H+ (R01061, EC 1.2.1.12, 1.2.1.59). Catalysed by glyceraldehyde 3-phosphate dehydrogenase (phosphorylating): GTCCBUS3UF5_34240; glyceraldehyde-3-phosphate dehydrogenase (NAD(P)+) (phosphorylating): GTCCBUS3UF5_30710. Alternatively: D-Glyceraldehyde 3-phosphate + Orthophosphate + NADP+ <=> 3-Phospho-D-glyceroyl phosphate + NADPH + H+ (R01063, EC 1.2.1.59). Catalysed by glyceraldehyde-3-phosphate dehydrogenase (NAD(P)+) (phosphorylating): GTCCBUS3UF5_30710.
4. D-Glyceraldehyde 3-phosphate <=> Glycerone phosphate (R01015, EC 5.3.1.1). Catalysed by triosephosphate isomerase (TIM): GTCCBUS3UF5_34220.
5. D-Glyceraldehyde 3-phosphate + Glycerone phosphate => D-Fructose 1,6-bisphosphate. D-Fructose 1,6-bisphosphate <=> Glycerone phosphate + D-Glyceraldehyde 3-phosphate (R01068, EC 4.1.2.13). Catalysed by fructose-bisphosphate aldolase, class II: GTCCBUS3UF5_38010.
6. D-Fructose 1,6-bisphosphate => D-Fructose 6-phosphate. D-Fructose 1,6-bisphosphate + H2O <=> D-Fructose 6-phosphate + Orthophosphate (R00762, EC 3.1.3.11). Catalysed by fructose-1,6-bisphosphatase II: GTCCBUS3UF5_37980.
7. D-Fructose 6-phosphate + D-Glyceraldehyde 3-phosphate => D-Erythrose 4-phosphate + D-Xylulose 5-phosphate. Reaction R01067.
8. D-Erythrose 4-phosphate + Glycerone phosphate => Sedoheptulose 1,7-bisphosphate. Sedoheptulose 1,7-bisphosphate <=> Glycerone phosphate + D-Erythrose 4-phosphate (R01829, EC 4.1.2.13). Catalysed by fructose-bisphosphate aldolase, class II: GTCCBUS3UF5_38010.
9. From the product of step 7: D-Erythrose 4-phosphate + D-Fructose 6-phosphate => Sedoheptulose 7-phosphate + D-Glyceraldehyde 3-phosphate. Reaction R08575.
10. From the product of step 8: Sedoheptulose 1,7-bisphosphate => Sedoheptulose 7-phosphate. Reaction R01845.
11. Sedoheptulose 7-phosphate + D-Glyceraldehyde 3-phosphate => D-Ribose 5-phosphate + D-Xylulose 5-phosphate. Reaction R01641.
12. D-Ribose 5-phosphate <=> D-Ribulose 5-phosphate (R01056, EC 5.3.1.6). Catalysed by ribose 5-phosphate isomerase B: GTCCBUS3UF5_37840.
13. From the product of step 11: D-Xylulose 5-phosphate => D-Ribulose 5-phosphate. Reaction R01529.
14. D-Ribulose 5-phosphate => D-Ribulose 1,5-bisphosphate. Reaction R01523.

## Further reactions
* Oxaloacetate => (S)-Malate. (S)-Malate + NAD+ <=> Oxaloacetate + NADH + H+ (R00342, EC 1.1.1.37). Catalysed by malate dehydrogenase: GTCCBUS3UF5_30790.
* Oxaloacetate => Phosphoenolpyruvate. ATP + Oxaloacetate <=> ADP + Phosphoenolpyruvate + CO2 (R00341, EC 4.1.1.49). Catalysed by phosphoenolpyruvate carboxykinase (ATP): GTCCBUS3UF5_32080.
